Path2Models BMID000000141581: Polyketide sugar unit biosynthesis
Organism: Methanothermobacter thermautotrophicus (strain ATCC 29096 / DSM 1053 / JCM 10044 / NBRC 100330 / Delta H)
3 reactions and 4 genes.
The model assigns no subsystems; reactions are grouped by the KEGG pathway of their KEGG reaction, so a group may be only a fragment of its pathway. Arrows are two-way because the pipeline did not curate directions.

1. dTDP-6-deoxy-L-talose:NADP+ 4-oxidoreductase (MNXR19172_i), EC 1.1.1.133, 1.1.1.134
   H(+) + dTDP-4-dehydro-6-deoxy-L-mannose(2-) + NADPH ⇌ NADP(+) + dTDP-6-deoxy-beta-L-mannose  (intracellular)
   Genes: rfbD [MTH1792]

2. dTDP-4-dehydro-6-deoxy-D-glucose 3,5-epimerase (MNXR20325_i), EC 5.1.3.13
   dTDP-4-dehydro-6-deoxy-L-mannose(2-) ⇌ dTDP-4-dehydro-6-deoxy-alpha-D-glucose  (intracellular)
   Genes: rfbC [MTH1790]

3. dTDPglucose 4,6-hydro-lyase (MNXR5009_i), EC 4.2.1.46
   H2O + dTDP-4-dehydro-6-deoxy-alpha-D-glucose ⇌ dTDP-alpha-D-glucose  (intracellular)
   Genes: rfbB [MTH1789] or MTH_RS01715 [MTH373]